Path2Models BMID000000140653: Penicillin and cephalosporin biosynthesis
Organism: Shigella flexneri 2a str. 301
1 reaction and 1 gene.
The model assigns no subsystems; reactions are grouped by the KEGG pathway of their KEGG reaction, so a group may be only a fragment of its pathway. Arrows are two-way because the pipeline did not curate directions.

reaction | equation | compartment | EC | gene rule | PMID
Penicillin hydrolase | H2O + penicillin <-> penicilloic acid | intracellular | 3.5.2.6 | ampC | -